One subsystem of model (segrelab/GEM-atcc27126), a genome-scale metabolic model of an organism or community that the file does not name: 77 reactions and 60 genes.
The model file names no subsystems; reactions are grouped by the subsystem or pathway that their identifiers have in BiGG, VMH, KEGG or MetaCyc, so a group may be only a fragment of its pathway.

- H2O + XTP → PPi + 2 H+ + XMP in the cytosol. XTP pyrophosphohydrolase (EC 3.6.1.-, 3.6.1.19, 3.6.1.66), encoded by MASE_RS04010.
- H2O + ATP + L-Glutamine + XMP → PPi + AMP + L-Glutamate + 3 H+ + GMP in the cytosol. Xanthosine-5'-phosphate:L-glutamine amido-ligase (AMP-forming) (EC 6.3.5.2), encoded by MASE_RS12760 or MASE_RS12760.
- H2O + GMP → Phosphate + Guanosine in the cytosol. Guanosine 5'-monophosphate phosphohydrolase (EC 3.1.3.5), encoded by MASE_RS02790 or (MASE_RS13850 and MASE_RS03610 and MASE_RS02025) or MASE_RS18985.
- H2O + Guanosine ⇌ D-Ribose + Guanine in the cytosol. Guanosine ribohydrolase (EC 3.2.2.8, 3.2.2.1), encoded by MASE_RS13900.
- H2O + Xanthosine ⇌ D-Ribose + XAN in the cytosol. Xanthosine ribohydrolase (EC 3.2.2.8, 3.2.2.1), encoded by MASE_RS13900.
- H2O + Inosine ⇌ D-Ribose + HYXN in the cytosol. Inosine ribohydrolase (EC 3.2.2.8, 3.2.2.1, 3.2.2.2), encoded by MASE_RS13900.
- PRPP + HYXN → PPi + H+ + IMP in the cytosol. IMP:diphosphate phospho-D-ribosyltransferase (EC 2.4.2.8), encoded by MASE_RS07515.
- GTP + L-Aspartate + IMP → Phosphate + GDP + 2 H+ + Adenylosuccinate in the cytosol. IMP:L-aspartate ligase (GDP-forming) (EC 6.3.4.4), encoded by MASE_RS02120.
- Adenylosuccinate ⇌ AMP + Fumarate in the cytosol. N6-(1,2-dicarboxyethyl)AMP AMP-lyase (fumarate-forming) (EC 4.3.2.2), encoded by MASE_RS08490 or MASE_RS08490.
- SAICAR ⇌ H+ + Fumarate + AICAR in the cytosol. 1-(5'-Phosphoribosyl)-5-amino-4-(N-succinocarboxamide)-imidazole AMP-lyase (EC 4.3.2.2), encoded by MASE_RS08490.
- PPi + H+ + AICAR ⇌ PRPP + 5-Amino-4-imidazolecarboxyamide in the cytosol. 1-(5'-Phosphoribosyl)-5-amino-4-imidazolecarboxamide:pyrophosphate phosphoribosyltransferase (EC 2.4.2.7), encoded by MASE_RS12180.
- PRPP + Adenine → PPi + AMP + H+ in the cytosol. AMP:diphosphate phospho-D-ribosyltransferase (EC 2.4.2.8, 2.4.2.7), encoded by MASE_RS12180.
- H2O + L-Glutamine + PRPP → PPi + L-Glutamate + H+ + 5-Phosphoribosylamine in the cytosol. 5-phosphoribosylamine:diphosphate phospho-alpha-D-ribosyltransferase (glutamate-amidating) (EC 2.4.2.14), encoded by MASE_RS11620.
- ATP + Glycine + 5-Phosphoribosylamine → ADP + Phosphate + H+ + GAR in the cytosol. 5-Phospho-D-ribosylamine:glycine ligase (ADP-forming) (EC 6.3.4.13), encoded by MASE_RS18840.
- 10-Formyltetrahydrofolate + GAR ⇌ H+ + Tetrahydrofolate + N-Formyl-GAR in the cytosol. 10-Formyltetrahydrofolate:5'-phosphoribosylglycinamide formyltransferase (EC 2.1.2.2), encoded by MASE_RS10265.
- 10-Formyltetrahydrofolate + AICAR ⇌ Tetrahydrofolate + FAICAR in the cytosol. 10-Formyltetrahydrofolate:5'-phosphoribosyl-5-amino-4-imidazolecarboxamide formyltransferase (EC 2.1.2.3), encoded by MASE_RS18830.
- H2O + IMP ⇌ FAICAR in the cytosol. IMP 1,2-hydrolase (decyclizing) (EC 2.1.2.3, 3.5.4.10), encoded by MASE_RS18830.
- H2O + ATP + L-Glutamine + N-Formyl-GAR → ADP + Phosphate + L-Glutamate + H+ + 5'-Phosphoribosylformylglycinamidine in the cytosol. 5'-Phosphoribosylformylglycinamide:L-glutamine amido-ligase (ADP-forming) (EC 6.3.5.3), encoded by MASE_RS04510.
- ATP + 5'-Phosphoribosylformylglycinamidine → ADP + Phosphate + H+ + AIR in the cytosol. 2-(Formamido)-N1-(5-phosphoribosyl)acetamidine cyclo-ligase (ADP-forming) (EC 6.3.3.1), encoded by MASE_RS10260.
- ATP + H2CO3 + AIR → ADP + Phosphate + H+ + 5-phosphoribosyl-5-carboxyaminoimidazole in the cytosol. 5-amino-1-(5-phospho-D-ribosyl)imidazole:carbon-dioxide ligase (ADP-forming) (EC 6.3.4.18), encoded by MASE_RS02065.
- 5-phosphoribosyl-5-carboxyaminoimidazole ⇌ 5'-Phosphoribosyl-4-carboxy-5-aminoimidazole in the cytosol. 5-carboxyamino-1-(5-phospho-D-ribosyl)imidazole carboxymutase (EC 5.4.99.18), encoded by MASE_RS02060.
- ATP + L-Aspartate + 5'-Phosphoribosyl-4-carboxy-5-aminoimidazole → ADP + Phosphate + H+ + SAICAR in the cytosol. 1-(5-Phosphoribosyl)-5-amino-4-carboxyimidazole:L-aspartate ligase (ADP-forming) (EC 6.3.2.6), encoded by MASE_RS10190.
- PRPP + Guanine → PPi + H+ + GMP in the cytosol. GMP:diphosphate 5-phospho-alpha-D-ribosyltransferase (EC 2.4.2.8, 2.4.2.7, 2.4.2.22), encoded by MASE_RS07515.
- ATP + H+ + GMP ⇌ ADP + GDP in the cytosol. ATP:GMP phosphotransferase (EC 2.7.4.8), encoded by MASE_RS00515.
- H2O + IMP → Phosphate + Inosine in the cytosol. Inosine 5'-monophosphate phosphohydrolase (EC 3.1.3.5, 3.1.3.99), encoded by MASE_RS02790 or (MASE_RS13850 and MASE_RS03610 and MASE_RS02025) or MASE_RS18985.
- H2O + NAD + IMP ⇌ NADH + H+ + XMP in the cytosol. IMP:NAD+ oxidoreductase (EC 1.1.1.205), encoded by MASE_RS12765.
- H2O + XMP → Phosphate + Xanthosine in the cytosol. Xanthosine 5'-phosphate phosphohydrolase (EC 3.1.3.5), encoded by MASE_RS02790 or (MASE_RS13850 and MASE_RS03610 and MASE_RS02025).
- H2O + NAD + HYXN ⇌ NADH + H+ + XAN in the cytosol. hypoxanthine:NAD+ oxidoreductase (EC 1.17.1.4), encoded by MASE_RS07155 and MASE_RS07150.
- H2O + NAD + XAN → NADH + H+ + Urate in the cytosol. xanthine:NAD+ oxidoreductase (EC 1.17.1.4, 1.1.1.204), encoded by MASE_RS07155 and MASE_RS13510 and MASE_RS07150.
- H2O + O2 + Urate → H2O2 + 5-Hydroxyisourate in the cytosol. Urate:oxygen oxidoreductase (EC 1.7.3.3), encoded by MASE_RS07125.
- H2O + 5-Hydroxyisourate → H+ + 5-Hydroxy-2-oxo-4-ureido-2,5-dihydro-1H-imidazole-5-carboxylate in the cytosol. 5-Hydroxyisourate amidohydrolase (EC 3.5.2.17), encoded by MASE_RS07135.
- H+ + 5-Hydroxy-2-oxo-4-ureido-2,5-dihydro-1H-imidazole-5-carboxylate → CO2 + (S)-(+)-allantoin in the cytosol. 5-hydroxy-2-oxo-4-ureido-2,5-dihydro-1H-imidazole-5-carboxylate carboxy-lyase [(S)-allantoin-forming] (EC 4.1.1.97), encoded by MASE_RS07140.
- H2O + (S)-(+)-allantoin → H+ + Allantoate in the cytosol. (S)(+)-Allantoin amidohydrolase (EC 3.5.2.5), encoded by MASE_RS07165.
- H2O + 2 H+ + Allantoate → CO2 + NH3 + Ureidoglycine in the cytosol. allantoate amidinohydrolase (decarboxylating) (EC 3.5.3.9), encoded by MASE_RS07230.
- H2O + Ureidoglycine ⇌ NH3 + Ureidoglycolate in the cytosol. Ureidoglycine aminohydrolase (EC 3.5.3.26, 3.5.3.-), encoded by MASE_RS07230.
- H2O + 2 H+ + Ureidoglycolate → CO2 + 2 NH3 + Glyoxalate in the cytosol. (S)-ureidoglycolate amidohydrolase (decarboxylating) (EC 3.5.1.116, 3.5.3.19), encoded by MASE_RS07230.
- 5-Hydroxy-2-oxo-4-ureido-2,5-dihydro-1H-imidazole-5-carboxylate → CO2 + (R)-Allantoin in the cytosol. rxn04457, no gene assigned.
- H+ + 5-Hydroxy-2-oxo-4-ureido-2,5-dihydro-1H-imidazole-5-carboxylate → CO2 + Allantoin in the cytosol. 2-oxo-4-hydroxy-4-carboxy-5-ureidoimidazoline decarboxylase (EC 4.1.1.97, 4.1.1.-), encoded by MASE_RS07140.
- H2O + H+ + Guanine → NH3 + XAN in the cytosol. Guanine aminohydrolase (EC 3.5.4.3), encoded by MASE_RS07130.
- Guanine + Ribose 1-phosphate → Phosphate + Guanosine in the cytosol. guanosine:phosphate alpha-D-ribosyltransferase (EC 2.4.2.1, 2.4.2.15), encoded by MASE_RS04960.
- ATP + AMP + H+ ⇌ 2 ADP in the cytosol. ATP:AMP phosphotransferase (EC 2.7.4.3), encoded by MASE_RS12140.
- ATP + GDP ⇌ ADP + GTP in the cytosol. ATP:GDP phosphotransferase (EC 2.7.4.6), encoded by MASE_RS12830.
- H2O + AMP → Phosphate + Adenosine in the cytosol. Adenosine 5'-monophosphate phosphohydrolase (EC 3.1.3.5), encoded by MASE_RS02790 or MASE_RS18985.
- H2O + H+ + Adenosine → NH3 + Inosine in the cytosol. Adenosine aminohydrolase (EC 3.5.4.4), encoded by MASE_RS13635 and MASE_RS14600 and MASE_RS07220 and MASE_RS07180.
- H2O + AppppA → 2 ADP in the cytosol. P1,P4-bis(5'-adenosyl)-tetraphosphate nucleotidebisphosphohydrolase (EC 3.6.1.41), encoded by MASE_RS03135.
- H2O + GDP → Phosphate + 2 H+ + GMP in the cytosol. GDP phosphohydrolase (EC 3.6.1.5, 3.6.1.42, 3.6.1.6), encoded by MASE_RS01910.
- H2O + ADPribose → AMP + 2 H+ + ribose-5-phosphate in the cytosol. ADPribose ribophosphohydrolase (EC 3.6.1.13, 3.6.1.-, 3.6.1.21, 3.6.1.53), encoded by MASE_RS02620 and MASE_RS06680.
- ADP + trdrd → H2O + dADP + trdox in the cytosol. 2'-Deoxyadenosine 5'-diphosphate:oxidized-thioredoxin 2'-oxidoreductase (EC 1.17.4.1), encoded by MASE_RS10145 or MASE_RS10140.
- ATP + H+ + dAMP ⇌ ADP + dADP in the cytosol. ATP:dAMP phosphotransferase (EC 2.7.4.11, 2.7.4.3), encoded by MASE_RS12140.
- Pyruvate + dATP ⇌ Phosphoenolpyruvate + H+ + dADP in the cytosol. dATP:pyruvate 2-O-phosphotransferase (EC 2.7.1.40), encoded by MASE_RS11185.
- Pyruvate + dGTP ⇌ Phosphoenolpyruvate + H+ + dGDP in the cytosol. dGTP:pyruvate 2-O-phosphotransferase (EC 2.7.1.40), encoded by MASE_RS11185.
- ATP + H+ + dGMP ⇌ ADP + dGDP in the cytosol. ATP:(d)GMP phosphotransferase (EC 2.7.4.12, 2.7.4.8), encoded by MASE_RS00515.
- ATP + dGDP ⇌ ADP + dGTP in the cytosol. ATP:dGDP phosphotransferase (EC 2.7.4.6), encoded by MASE_RS12830.
- H2O + dGTP ⇌ Deoxyguanosine + Triphosphate in the cytosol. dGTP triphosphohydrolase (EC 3.1.5.1), encoded by MASE_RS10680.
- H2O + dGTP → PPi + 2 H+ + dGMP in the cytosol. 2'-Deoxyguanosine 5'-triphosphate diphosphohydrolase (EC 3.6.1.-, 3.6.1.19), encoded by MASE_RS03220.
- H2O + dGMP → Phosphate + Deoxyguanosine in the cytosol. 2'-Deoxyguanosine 5'-monophosphate phosphohydrolase (EC 3.1.3.5), encoded by MASE_RS02790 or (MASE_RS13850 and MASE_RS03610 and MASE_RS02025).
- ATP + dADP ⇌ ADP + dATP in the cytosol. ATP:dADP phosphotransferase (EC 2.7.4.6), encoded by MASE_RS12830.
- ATP + Sulfate ⇌ PPi + APS in the cytosol. ATP:sulfate adenylyltransferase (EC 2.7.7.4), encoded by MASE_RS05690 and MASE_RS05705.
- ATP + APS → ADP + 3-phosphoadenylylsulfate + H+ in the cytosol. ATP:adenylylsulfate 3'-phosphotransferase (EC 2.7.1.25), encoded by MASE_RS05690 or MASE_RS05700.
- Pyruvate + GTP → GDP + Phosphoenolpyruvate + H+ in the cytosol. GTP:pyruvate 2-O-phosphotransferase (EC 2.7.1.40), encoded by MASE_RS11185.
- ATP + GTP → AMP + 2 H+ + Guanosine 5'-triphosphate,3'-diphosphate in the cytosol. ATP:GTP 3'-diphosphotransferase (EC 2.7.6.5), encoded by MASE_RS03215 or MASE_RS00525.
- H2O + Guanosine 5'-triphosphate,3'-diphosphate → Phosphate + H+ + Guanosine 3',5'-bis(diphosphate) in the cytosol. Guanosine 3'-diphosphate 5'-triphosphate 5'-phosphohydrolase (EC 3.6.1.40, 3.6.1.11), encoded by MASE_RS02025.
- H2O + Guanosine 3',5'-bis(diphosphate) → PPi + GDP in the cytosol. guanosine-3',5'-bis(diphosphate) 3'-diphosphohydrolase (EC 3.1.7.2), encoded by MASE_RS00525.
- ATP → PPi + H+ + cAMP in the cytosol. ATP diphosphate-lyase (cyclizing; 3',5'-cyclic-AMP-forming) (EC 4.6.1.1), encoded by MASE_RS01580 and MASE_RS13470.
- H2O + cAMP ⇌ AMP + H+ in the cytosol. Adenosine 3',5'-phosphate 5'-nucleotidohydrolase (EC 3.1.4.17, 3.1.4.53), encoded by MASE_RS02630.
- H2O + dAMP → Phosphate + Deoxyadenosine in the cytosol. 2'-Deoxyadenosine 5'-monophosphate phosphohydrolase (EC 3.1.3.5), encoded by MASE_RS02790 or (MASE_RS13850 and MASE_RS03610 and MASE_RS02025).
- H2O + H+ + Deoxyadenosine → NH3 + Deoxyinosine in the cytosol. Deoxyadenosine aminohydrolase (EC 3.5.4.4), encoded by MASE_RS13635 and MASE_RS14600 and MASE_RS07220 and MASE_RS07180.
- H2O + GTP → PPi + 2 H+ + GMP in the cytosol. GTP diphosphohydrolase (diphosphate-forming) (EC 3.6.1.8, 3.6.1.19), encoded by MASE_RS03220.
- GDP + trdrd → H2O + dGDP + trdox in the cytosol. 2'-Deoxyguanosine 5'-diphosphate:oxidized-thioredoxin 2'-oxidoreductase (EC 1.17.4.1), encoded by (MASE_RS10225 and MASE_RS05855 and MASE_RS02035) or (MASE_RS10140 and MASE_RS10145).
- H2O + ATP → PPi + AMP + 2 H+ in the cytosol. ATP diphosphohydrolase (diphosphate-forming) (EC 3.6.1.8), encoded by MASE_RS03220.
- ATP + dIDP ⇌ ADP + dITP in the cytosol. ATP:dIDP phosphotransferase (EC 2.7.4.6), encoded by MASE_RS12830.
- H2O + dITP → PPi + 2 H+ + dIMP in the cytosol. 2'-Deoxyinosine-5'-triphosphate pyrophosphohydrolase (EC 3.6.1.-, 3.6.1.19), encoded by MASE_RS04010.
- ATP + H2O → ADP + Phosphate + H+ in the cytosol. ATP hydrolysis (EC 3.6.3.9, 3.6.1.5, 3.6.3.28, 3.6.3.39, 3.6.3.54, 3.6.4.4, 3.6.4.6, 3.6.3.24, 3.6.3.48, 3.6.3.37, 3.6.3.23, 3.6.3.8, 3.6.3.29, 3.6.4.9, 3.6.3.40, 3.6.3.31, 3.6.3.10, 3.6.4.3, 3.6.3.4, 3.6.3.16, 3.6.1.3, 3.6.4.13, 3.6.3.5, 3.6.1.15, 3.6.3.55, 3.6.3.12, 3.6.3.22, 3.6.4.11, 3.6.3.2, 3.6.3.15, 3.6.3.49, 3.6.3.36, 3.6.3.52, 3.6.3.32, 3.6.3.34, 3.6.3.19, 3.6.3.33, 3.6.3.26, 3.6.3.21, 3.6.3.18, 3.6.3.27, 3.6.3.11, 3.6.4.7, 3.6.3.3, 3.6.4.5, 3.6.4.8, 3.6.3.51, 3.6.3.17, 3.6.3.1, 3.6.3.30, 3.6.3.50, 3.6.3.42, 3.6.3.41, 3.6.3.43, 3.6.3.7, 3.6.3.46, 3.6.3.47, 3.6.1.8, 3.6.3.25, 3.6.3.38, 3.6.3.35, 3.6.3.20, 3.6.3.44, 3.6.4.1, 3.6.3.14, 3.6.4.10, 3.6.3.53, 3.6.4.2, 3.6.4.12, 3.6.3.6), no gene assigned.
- H2O + H+ + Adenine → NH3 + HYXN in the cytosol. Adenine aminohydrolase (EC 3.5.4.2), encoded by MASE_RS07180.
- H2O + ITP → PPi + 2 H+ + IMP in the cytosol. Inosine 5'-triphosphate pyrophosphohydrolase (EC 3.6.1.8, 3.6.1.-, 3.6.1.19), encoded by MASE_RS04010.
- ATP + IDP ⇌ ADP + ITP in the cytosol. ATP:IDP phosphotransferase (EC 2.7.4.6), encoded by MASE_RS12830.
- H2O + ITP → Phosphate + H+ + IDP in the cytosol. ITP phosphohydrolase (EC 3.6.1.-, 3.6.1.5, 3.6.1.15), encoded by MASE_RS18980 or MASE_RS18980.

Subsystem: Purine metabolism